One subsystem of mcadre_results (LewisLabUCSD/iCHO3K), a genome-scale metabolic model of Homo sapiens: 71 reactions and 25 genes.

reaction | equation | compartment | EC | gene rule | PMID
5-glutamyl-10FTHF transport, lysosomal | 10-formyltetrahydrofolate-[Glu](5) [cytosol] → 10-formyltetrahydrofolate-[Glu](5) [lysosome] | several | - | - | -
6-glutamyl-10FTHF transport, lysosomal | 10-formyltetrahydrofolate-[Glu](6) [cytosol] → 10-formyltetrahydrofolate-[Glu](6) [lysosome] | several | - | - | -
7-glutamyl-10FTHF transport, lysosomal | 10-formyltetrahydrofolate-[Glu](7) [cytosol] → 10-formyltetrahydrofolate-[Glu](7) [lysosome] | several | - | - | -
10-Formyltetrahydrofolate lysosomal transport via diffusion | 10-Formyltetrahydrofolate [cytosol] ⇌ 10-Formyltetrahydrofolate [lysosome] | several | - | - | -
5-glutamyl-DHF transport, lysosomal | pentaglutamyl folate (DHF) [cytosol] → pentaglutamyl folate (DHF) [lysosome] | several | - | - | -
5-glutamyl-THF transport, lysosomal | pentaglutamyl folate (THF) [cytosol] → pentaglutamyl folate (THF) [lysosome] | several | - | - | -
6-glutamyl-DHF transport, lysosomal | haxglutamyl folate (DHF) [cytosol] → haxglutamyl folate (DHF) [lysosome] | several | - | - | -
6-glutamyl-THF transport, lysosomal | hexaglutamyl folate (THF) [cytosol] → hexaglutamyl folate (THF) [lysosome] | several | - | - | -
7-glutamyl-DHF transport, lysosomal | heptaglutamyl folate (DHF) [cytosol] → heptaglutamyl folate (DHF) [lysosome] | several | - | - | -
7-glutamyl-THF transport, lysosomal | heptaglutamyl folate (THF) [cytosol] → heptaglutamyl folate (THF) [lysosome] | several | - | - | -
4-aminobutyrate reversible transport in via proton symport (lysosome) | 4-Aminobutanoate [lysosome] + H+ [lysosome] ⇌ 4-Aminobutanoate [cytosol] + H+ [cytosol] | several | - | SLC36A1 | -
acgagbside hs intracellular transport | alpha GalNAc globoside (homo sapiens) [cytosol] ⇌ alpha GalNAc globoside (homo sapiens) [lysosome] | several | - | - | -
N-acetyl-galactosamine lysosomal efflux | N-Acetyl-D-galactosamine [lysosome] → N-Acetyl-D-galactosamine [cytosol] | several | - | - | -
N-acetyl-glucosamine lysosomal efflux | N-Acetyl-D-glucosamine [lysosome] → N-Acetyl-D-glucosamine [cytosol] | several | - | - | -
acgbgbside hs intracellular transport | beta GalNAc globoside (homo sapiens) [cytosol] ⇌ beta GalNAc globoside (homo sapiens) [lysosome] | several | - | - | -
N-acetylneuraminate transport into lysososme | N-Acetylneuraminate [cytosol] + H+ [cytosol] ⇌ N-Acetylneuraminate [lysosome] + H+ [lysosome] | several | - | SLC17A5 | -
adenine facilated transport from lysosome | Adenine [lysosome] ⇌ Adenine [cytosol] | several | - | SLC29A3 | -
adenosine facilated transport from lysosome | Adenosine [lysosome] ⇌ Adenosine [cytosol] | several | - | SLC29A3 | -
L-alanine reversible transport via proton symport (lysosome) | L-Alanine [lysosome] + H+ [lysosome] ⇌ L-Alanine [cytosol] + H+ [cytosol] | several | - | SLC36A1 | -
V-type ATPase, H+ transporting, lysosomal | ATP [cytosol] + H2O [cytosol] + 3 H+ [cytosol] → ADP [cytosol] + 4 H+ [lysosome] + Phosphate [cytosol] | several | 3.6.3.14 | (ATP6V0B and ATP6V0C and ATP6V0A4 and ATP6V0E1 and ATP6V0D2 or ATP6V0B and ATP6V0C and ATP6V0A4 and ATP6V0E1 and ATP6V0D1 or ATP6V0B and ATP6V0C and ATP6V0E1 and ATP6V0A1 and ATP6V0D2 or ATP6V0B and ATP6V0C and ATP6V0E1 and ATP6V0A1 and ATP6V0D1 or ATP6V0B and ATP6V0C and ATP6V0E1 and ATP6V0A4 and ATP6V0D2 or ATP6V0B and ATP6V0C and ATP6V0E1 and TCIRG1 and ATP6V0D1 or ATP6V0B and ATP6V0C and ATP6V0E1 and ATP6V0D2 and ATP6V0A4 or ATP6V0B and ATP6V0C and ATP6V0E1 and ATP6V0D1 and ATP6V0A2 or ATP6V0B and ATP6V0C and ATP6V0E1 and TCIRG1 and ATP6V0D2 or ATP6V0B and ATP6V0C and ATP6V0E1 and ATP6V0A4 and ATP6V0D1 or ATP6V0B and ATP6V0C and ATP6V0E1 and ATP6V0D2 and ATP6V0A2 or ATP6V0B and ATP6V0C and ATP6V0E1 and ATP6V0D1 and ATP6V0A4 or ATP6V0B and ATP6V0C and ATP6V0E1 and TCIRG1 and ATP6V0D2 or ATP6V0B and ATP6V0C and ATP6V0E1 and TCIRG1 and ATP6V0D1) and (ATP6V1D and ATP6V1F and ATP6V1G1 and ATP6V1E1 and ATP6V1C1 and ATP6V1A and ATP6V1H and ATP6V1B2 or ATP6V1D and ATP6V1F and ATP6V1G3 and ATP6V1B1 and ATP6V1E2 and ATP6V1H and ATP6V1C1 and ATP6V1A or ATP6V1D and ATP6V1H and ATP6V1F and ATP6V1G2 and ATP6V1C2 and ATP6V1B1 and ATP6V1A and ATP6V1E2 or ATP6V1D and ATP6V1F and ATP6V1C1 and ATP6V1G2 and ATP6V1A and ATP6V1H and ATP6V1E2 and ATP6V1B2 or ATP6V1D and ATP6V1G2 and ATP6V1F and ATP6V1B1 and ATP6V1H and ATP6V1E1 and ATP6V1A and ATP6V1C1 or ATP6V1D and ATP6V1H and ATP6V1G2 and ATP6V1F and ATP6V1E1 and ATP6V1C2 and ATP6V1B1 and ATP6V1A or ATP6V1D and ATP6V1H and ATP6V1F and ATP6V1G3 and ATP6V1E1 and ATP6V1C2 and ATP6V1A and ATP6V1B2 or ATP6V1D and ATP6V1F and ATP6V1E2 and ATP6V1G3 and ATP6V1H and ATP6V1C1 and ATP6V1A and ATP6V1B2 or ATP6V1D and ATP6V1F and ATP6V1G3 and ATP6V1C2 and ATP6V1E1 and ATP6V1A and ATP6V1H and ATP6V1B2 or ATP6V1D and ATP6V1F and ATP6V1G2 and ATP6V1B1 and ATP6V1H and ATP6V1E1 and ATP6V1C1 and ATP6V1A or ATP6V1D and ATP6V1G2 and ATP6V1F and ATP6V1B1 and ATP6V1A and ATP6V1H and ATP6V1E2 and ATP6V1C1 or ATP6V1D and ATP6V1H and ATP6V1F and ATP6V1C2 and ATP6V1B1 and ATP6V1A and ATP6V1G1 and ATP6V1E2 or ATP6V1D and ATP6V1H and ATP6V1G2 and ATP6V1F and ATP6V1C1 and ATP6V1B1 and ATP6V1A and ATP6V1E2 or ATP6V1D and ATP6V1G2 and ATP6V1F and ATP6V1H and ATP6V1E1 and ATP6V1A and ATP6V1B2 and ATP6V1C1 or ATP6V1D and ATP6V1F and ATP6V1C2 and ATP6V1B1 and ATP6V1E2 and ATP6V1G3 and ATP6V1H and ATP6V1A or ATP6V1D and ATP6V1H and ATP6V1G2 and ATP6V1F and ATP6V1B1 and ATP6V1A and ATP6V1E2 and ATP6V1C1 or ATP6V1D and ATP6V1F and ATP6V1C2 and ATP6V1G3 and ATP6V1H and ATP6V1E1 and ATP6V1A and ATP6V1B2 or ATP6V1D and ATP6V1F and ATP6V1G2 and ATP6V1E1 and ATP6V1A and ATP6V1H and ATP6V1B2 and ATP6V1C1 or ATP6V1D and ATP6V1F and ATP6V1C2 and ATP6V1B1 and ATP6V1G3 and ATP6V1E1 and ATP6V1A and ATP6V1H or ATP6V1D and ATP6V1F and ATP6V1G3 and ATP6V1A and ATP6V1H and ATP6V1E2 and ATP6V1C1 and ATP6V1B2 or ATP6V1D and ATP6V1F and ATP6V1G2 and ATP6V1C2 and ATP6V1B1 and ATP6V1E2 and ATP6V1H and ATP6V1A or ATP6V1D and ATP6V1G2 and ATP6V1F and ATP6V1C2 and ATP6V1A and ATP6V1H and ATP6V1E2 and ATP6V1B2 or ATP6V1D and ATP6V1F and ATP6V1G2 and ATP6V1A and ATP6V1H and ATP6V1E2 and ATP6V1C1 and ATP6V1B2 or ATP6V1D and ATP6V1F and ATP6V1G3 and ATP6V1C1 and ATP6V1B1 and ATP6V1A and ATP6V1H and ATP6V1E2 or ATP6V1D and ATP6V1F and ATP6V1B1 and ATP6V1E2 and ATP6V1G3 and ATP6V1H and ATP6V1C1 and ATP6V1A or ATP6V1D and ATP6V1G2 and ATP6V1F and ATP6V1C2 and ATP6V1H and ATP6V1E1 and ATP6V1A and ATP6V1B2 or ATP6V1D and ATP6V1H and ATP6V1F and ATP6V1G3 and ATP6V1E1 and ATP6V1B1 and ATP6V1A and ATP6V1C1 or ATP6V1D and ATP6V1F and ATP6V1H and ATP6V1G3 and ATP6V1C2 and ATP6V1B1 and ATP6V1E2 and ATP6V1A or ATP6V1D and ATP6V1F and ATP6V1G3 and ATP6V1C2 and ATP6V1B1 and ATP6V1E1 and ATP6V1A and ATP6V1H or ATP6V1D and ATP6V1F and ATP6V1E1 and ATP6V1A and ATP6V1H and ATP6V1G1 and ATP6V1C1 and ATP6V1B2 or ATP6V1D and ATP6V1F and ATP6V1B1 and ATP6V1E2 and ATP6V1G3 and ATP6V1H and ATP6V1A and ATP6V1C1 or ATP6V1D and ATP6V1F and ATP6V1G2 and ATP6V1B1 and ATP6V1E2 and ATP6V1H and ATP6V1C1 and ATP6V1A or ATP6V1D and ATP6V1H and ATP6V1F and ATP6V1G3 and ATP6V1E1 and ATP6V1C1 and ATP6V1A and ATP6V1B2 or ATP6V1D and ATP6V1H and ATP6V1F and ATP6V1C1 and ATP6V1A and ATP6V1G1 and ATP6V1E2 and ATP6V1B2 or ATP6V1D and ATP6V1F and ATP6V1G2 and ATP6V1B1 and ATP6V1A and ATP6V1H and ATP6V1E2 and ATP6V1C1 or ATP6V1D and ATP6V1H and ATP6V1F and ATP6V1G3 and ATP6V1A and ATP6V1E2 and ATP6V1C1 and ATP6V1B2 or ATP6V1D and ATP6V1H and ATP6V1F and ATP6V1E1 and ATP6V1G2 and ATP6V1C2 and ATP6V1A and ATP6V1B2 or ATP6V1D and ATP6V1F and ATP6V1G3 and ATP6V1H and ATP6V1E1 and ATP6V1C1 and ATP6V1A and ATP6V1B2 or ATP6V1D and ATP6V1H and ATP6V1F and ATP6V1E1 and ATP6V1B1 and ATP6V1A and ATP6V1G3 and ATP6V1C1 or ATP6V1D and ATP6V1H and ATP6V1F and ATP6V1B1 and ATP6V1G2 and ATP6V1E2 and ATP6V1A and ATP6V1C1 or ATP6V1D and ATP6V1G2 and ATP6V1F and ATP6V1C2 and ATP6V1B1 and ATP6V1H and ATP6V1E1 and ATP6V1A or ATP6V1D and ATP6V1F and ATP6V1G2 and ATP6V1B1 and ATP6V1E1 and ATP6V1A and ATP6V1H and ATP6V1C1 or ATP6V1D and ATP6V1G2 and ATP6V1F and ATP6V1C2 and ATP6V1B1 and ATP6V1E2 and ATP6V1H and ATP6V1A or ATP6V1D and ATP6V1F and ATP6V1G3 and ATP6V1B1 and ATP6V1E1 and ATP6V1A and ATP6V1H and ATP6V1C1 or ATP6V1D and ATP6V1F and ATP6V1G3 and ATP6V1B1 and ATP6V1E2 and ATP6V1H and ATP6V1A and ATP6V1C1 or ATP6V1D and ATP6V1F and ATP6V1E1 and ATP6V1B1 and ATP6V1A and ATP6V1H and ATP6V1G1 and ATP6V1C1 or ATP6V1D and ATP6V1H and ATP6V1F and ATP6V1E1 and ATP6V1G2 and ATP6V1A and ATP6V1C1 and ATP6V1B2 or ATP6V1D and ATP6V1F and ATP6V1G3 and ATP6V1E1 and ATP6V1C1 and ATP6V1A and ATP6V1H and ATP6V1B2 or ATP6V1D and ATP6V1H and ATP6V1F and ATP6V1E1 and ATP6V1C1 and ATP6V1A and ATP6V1G1 and ATP6V1B2 or ATP6V1D and ATP6V1F and ATP6V1G3 and ATP6V1C2 and ATP6V1E2 and ATP6V1H and ATP6V1A and ATP6V1B2 or ATP6V1D and ATP6V1F and ATP6V1G3 and ATP6V1C2 and ATP6V1H and ATP6V1E1 and ATP6V1A and ATP6V1B2 or ATP6V1D and ATP6V1F and ATP6V1C2 and ATP6V1B1 and ATP6V1G3 and ATP6V1H and ATP6V1E1 and ATP6V1A or ATP6V1D and ATP6V1F and ATP6V1C2 and ATP6V1B1 and ATP6V1A and ATP6V1H and ATP6V1G1 and ATP6V1E2 or ATP6V1D and ATP6V1H and ATP6V1G2 and ATP6V1F and ATP6V1A and ATP6V1E2 and ATP6V1C1 and ATP6V1B2 or ATP6V1D and ATP6V1H and ATP6V1F and ATP6V1G3 and ATP6V1E1 and ATP6V1A and ATP6V1C1 and ATP6V1B2 or ATP6V1D and ATP6V1H and ATP6V1F and ATP6V1E1 and ATP6V1C1 and ATP6V1G2 and ATP6V1A and ATP6V1B2 or ATP6V1D and ATP6V1F and ATP6V1G2 and ATP6V1C2 and ATP6V1H and ATP6V1E1 and ATP6V1A and ATP6V1B2 or ATP6V1D and ATP6V1F and ATP6V1C1 and ATP6V1A and ATP6V1H and ATP6V1G1 and ATP6V1E2 and ATP6V1B2 or ATP6V1D and ATP6V1H and ATP6V1F and ATP6V1E1 and ATP6V1B1 and ATP6V1A and ATP6V1G1 and ATP6V1C1 or ATP6V1D and ATP6V1F and ATP6V1C2 and ATP6V1A and ATP6V1H and ATP6V1G1 and ATP6V1E2 and ATP6V1B2 or ATP6V1D and ATP6V1G2 and ATP6V1F and ATP6V1A and ATP6V1H and ATP6V1E2 and ATP6V1C1 and ATP6V1B2 or ATP6V1D and ATP6V1F and ATP6V1B1 and ATP6V1G3 and ATP6V1E1 and ATP6V1C1 and ATP6V1A and ATP6V1H or ATP6V1D and ATP6V1F and ATP6V1G2 and ATP6V1C2 and ATP6V1A and ATP6V1H and ATP6V1E2 and ATP6V1B2 or ATP6V1D and ATP6V1H and ATP6V1F and ATP6V1C1 and ATP6V1B1 and ATP6V1A and ATP6V1G1 and ATP6V1E2 or ATP6V1D and ATP6V1F and ATP6V1G3 and ATP6V1H and ATP6V1E1 and ATP6V1C1 and ATP6V1A and ATP6V1B2 or ATP6V1D and ATP6V1F and ATP6V1C1 and ATP6V1A and ATP6V1H and ATP6V1E2 and ATP6V1G3 and ATP6V1B2 or ATP6V1D and ATP6V1F and ATP6V1G2 and ATP6V1C2 and ATP6V1B1 and ATP6V1H and ATP6V1E1 and ATP6V1A or ATP6V1D and ATP6V1G2 and ATP6V1F and ATP6V1H and ATP6V1E1 and ATP6V1C1 and ATP6V1A and ATP6V1B2 or ATP6V1D and ATP6V1F and ATP6V1G3 and ATP6V1C1 and ATP6V1A and ATP6V1H and ATP6V1E2 and ATP6V1B2 or ATP6V1D and ATP6V1F and ATP6V1B1 and ATP6V1G3 and ATP6V1E1 and ATP6V1A and ATP6V1H and ATP6V1C1 or ATP6V1D and ATP6V1F and ATP6V1A and ATP6V1H and ATP6V1E2 and ATP6V1G3 and ATP6V1C1 and ATP6V1B2 or ATP6V1D and ATP6V1F and ATP6V1B1 and ATP6V1G1 and ATP6V1E2 and ATP6V1H and ATP6V1C1 and ATP6V1A or ATP6V1D and ATP6V1H and ATP6V1F and ATP6V1C2 and ATP6V1B1 and ATP6V1A and ATP6V1E2 and ATP6V1G3 or ATP6V1D and ATP6V1H and ATP6V1F and ATP6V1C1 and ATP6V1A and ATP6V1E2 and ATP6V1G3 and ATP6V1B2 or ATP6V1D and ATP6V1H and ATP6V1F and ATP6V1E1 and ATP6V1A and ATP6V1G1 and ATP6V1C1 and ATP6V1B2 or ATP6V1D and ATP6V1G2 and ATP6V1F and ATP6V1E1 and ATP6V1A and ATP6V1H and ATP6V1B2 and ATP6V1C1 or ATP6V1D and ATP6V1G2 and ATP6V1F and ATP6V1H and ATP6V1C2 and ATP6V1A and ATP6V1E2 and ATP6V1B2 or ATP6V1D and ATP6V1F and ATP6V1G3 and ATP6V1B1 and ATP6V1H and ATP6V1E1 and ATP6V1C1 and ATP6V1A or ATP6V1D and ATP6V1F and ATP6V1C2 and ATP6V1G1 and ATP6V1H and ATP6V1E1 and ATP6V1A and ATP6V1B2 or ATP6V1D and ATP6V1F and ATP6V1C2 and ATP6V1B1 and ATP6V1G1 and ATP6V1H and ATP6V1E1 and ATP6V1A or ATP6V1D and ATP6V1F and ATP6V1E1 and ATP6V1C1 and ATP6V1B1 and ATP6V1A and ATP6V1H and ATP6V1G1 or ATP6V1D and ATP6V1H and ATP6V1G2 and ATP6V1F and ATP6V1C1 and ATP6V1A and ATP6V1E2 and ATP6V1B2 or ATP6V1D and ATP6V1F and ATP6V1B1 and ATP6V1G2 and ATP6V1E1 and ATP6V1C1 and ATP6V1A and ATP6V1H or ATP6V1D and ATP6V1F and ATP6V1C2 and ATP6V1E2 and ATP6V1G3 and ATP6V1H and ATP6V1A and ATP6V1B2 or ATP6V1D and ATP6V1F and ATP6V1G3 and ATP6V1H and ATP6V1E1 and ATP6V1A and ATP6V1B2 and ATP6V1C1 or ATP6V1D and ATP6V1H and ATP6V1F and ATP6V1G3 and ATP6V1C1 and ATP6V1B1 and ATP6V1A and ATP6V1E2 or ATP6V1D and ATP6V1H and ATP6V1F and ATP6V1E1 and ATP6V1C2 and ATP6V1A and ATP6V1G3 and ATP6V1B2 or ATP6V1D and ATP6V1H and ATP6V1F and ATP6V1G3 and ATP6V1B1 and ATP6V1A and ATP6V1E2 and ATP6V1C1 or ATP6V1D and ATP6V1F and ATP6V1E1 and ATP6V1C2 and ATP6V1A and ATP6V1H and ATP6V1G1 and ATP6V1B2 or ATP6V1D and ATP6V1G2 and ATP6V1F and ATP6V1H and ATP6V1C1 and ATP6V1B1 and ATP6V1A and ATP6V1E2 or ATP6V1D and ATP6V1F and ATP6V1B1 and ATP6V1G3 and ATP6V1H and ATP6V1E1 and ATP6V1A and ATP6V1C1 or ATP6V1D and ATP6V1F and ATP6V1G2 and ATP6V1E2 and ATP6V1H and ATP6V1C1 and ATP6V1A and ATP6V1B2 or ATP6V1D and ATP6V1H and ATP6V1F and ATP6V1G2 and ATP6V1C2 and ATP6V1A and ATP6V1E2 and ATP6V1B2 or ATP6V1D and ATP6V1H and ATP6V1F and ATP6V1E1 and ATP6V1C2 and ATP6V1B1 and ATP6V1A and ATP6V1G1 or ATP6V1D and ATP6V1F and ATP6V1G2 and ATP6V1C2 and ATP6V1E2 and ATP6V1H and ATP6V1A and ATP6V1B2 or ATP6V1D and ATP6V1H and ATP6V1G2 and ATP6V1F and ATP6V1E1 and ATP6V1A and ATP6V1C1 and ATP6V1B2 or ATP6V1D and ATP6V1H and ATP6V1G2 and ATP6V1F and ATP6V1E1 and ATP6V1B1 and ATP6V1A and ATP6V1C1 or ATP6V1D and ATP6V1F and ATP6V1G2 and ATP6V1B1 and ATP6V1H and ATP6V1E1 and ATP6V1A and ATP6V1C1 or ATP6V1D and ATP6V1F and ATP6V1G3 and ATP6V1B1 and ATP6V1A and ATP6V1H and ATP6V1E2 and ATP6V1C1 or ATP6V1D and ATP6V1H and ATP6V1F and ATP6V1G3 and ATP6V1E1 and ATP6V1C2 and ATP6V1B1 and ATP6V1A or ATP6V1D and ATP6V1G2 and ATP6V1F and ATP6V1C1 and ATP6V1A and ATP6V1H and ATP6V1E2 and ATP6V1B2 or ATP6V1D and ATP6V1F and ATP6V1G3 and ATP6V1C2 and ATP6V1B1 and ATP6V1E2 and ATP6V1H and ATP6V1A or ATP6V1D and ATP6V1F and ATP6V1G2 and ATP6V1C2 and ATP6V1B1 and ATP6V1E1 and ATP6V1A and ATP6V1H or ATP6V1D and ATP6V1G2 and ATP6V1F and ATP6V1C2 and ATP6V1E1 and ATP6V1A and ATP6V1H and ATP6V1B2 or ATP6V1D and ATP6V1F and ATP6V1G1 and ATP6V1E2 and ATP6V1H and ATP6V1C1 and ATP6V1A and ATP6V1B2 or ATP6V1D and ATP6V1F and ATP6V1G3 and ATP6V1E2 and ATP6V1H and ATP6V1A and ATP6V1B2 and ATP6V1C1 or ATP6V1D and ATP6V1F and ATP6V1A and ATP6V1H and ATP6V1G1 and ATP6V1E2 and ATP6V1C1 and ATP6V1B2 or ATP6V1D and ATP6V1F and ATP6V1G3 and ATP6V1C2 and ATP6V1B1 and ATP6V1A and ATP6V1H and ATP6V1E2 or ATP6V1D and ATP6V1F and ATP6V1G3 and ATP6V1H and ATP6V1E1 and ATP6V1A and ATP6V1B2 and ATP6V1C1 or ATP6V1D and ATP6V1H and ATP6V1F and ATP6V1G3 and ATP6V1E1 and ATP6V1C1 and ATP6V1B1 and ATP6V1A or ATP6V1D and ATP6V1F and ATP6V1G3 and ATP6V1C2 and ATP6V1B1 and ATP6V1H and ATP6V1E1 and ATP6V1A or ATP6V1D and ATP6V1H and ATP6V1G2 and ATP6V1F and ATP6V1C2 and ATP6V1B1 and ATP6V1A and ATP6V1E2 or ATP6V1D and ATP6V1H and ATP6V1F and ATP6V1C2 and ATP6V1A and ATP6V1G1 and ATP6V1E2 and ATP6V1B2 or ATP6V1D and ATP6V1F and ATP6V1H and ATP6V1G3 and ATP6V1E1 and ATP6V1A and ATP6V1B1 and ATP6V1C1 or ATP6V1D and ATP6V1F and ATP6V1G2 and ATP6V1E1 and ATP6V1C1 and ATP6V1A and ATP6V1H and ATP6V1B2 or ATP6V1D and ATP6V1F and ATP6V1G2 and ATP6V1E2 and ATP6V1H and ATP6V1A and ATP6V1B2 and ATP6V1C1 or ATP6V1D and ATP6V1H and ATP6V1F and ATP6V1G3 and ATP6V1C1 and ATP6V1A and ATP6V1E2 and ATP6V1B2 or ATP6V1D and ATP6V1F and ATP6V1B1 and ATP6V1G3 and ATP6V1H and ATP6V1E1 and ATP6V1C1 and ATP6V1A or ATP6V1D and ATP6V1H and ATP6V1F and ATP6V1E1 and ATP6V1C1 and ATP6V1B1 and ATP6V1A and ATP6V1G1 or ATP6V1D and ATP6V1F and ATP6V1B1 and ATP6V1A and ATP6V1H and ATP6V1E2 and ATP6V1G3 and ATP6V1C1 or ATP6V1D and ATP6V1F and ATP6V1E1 and ATP6V1C2 and ATP6V1B1 and ATP6V1A and ATP6V1H and ATP6V1G1 or ATP6V1D and ATP6V1H and ATP6V1G2 and ATP6V1F and ATP6V1E1 and ATP6V1C2 and ATP6V1A and ATP6V1B2 or ATP6V1D and ATP6V1G2 and ATP6V1F and ATP6V1B1 and ATP6V1H and ATP6V1E1 and ATP6V1C1 and ATP6V1A or ATP6V1D and ATP6V1F and ATP6V1B1 and ATP6V1A and ATP6V1H and ATP6V1G1 and ATP6V1E2 and ATP6V1C1 or ATP6V1D and ATP6V1F and ATP6V1C2 and ATP6V1G1 and ATP6V1E2 and ATP6V1H and ATP6V1A and ATP6V1B2 or ATP6V1D and ATP6V1G2 and ATP6V1F and ATP6V1B1 and ATP6V1E2 and ATP6V1H and ATP6V1A and ATP6V1C1 or ATP6V1D and ATP6V1H and ATP6V1F and ATP6V1E1 and ATP6V1C1 and ATP6V1G2 and ATP6V1B1 and ATP6V1A or ATP6V1D and ATP6V1H and ATP6V1F and ATP6V1B1 and ATP6V1A and ATP6V1E2 and ATP6V1G3 and ATP6V1C1 or ATP6V1D and ATP6V1F and ATP6V1C2 and ATP6V1G3 and ATP6V1E1 and ATP6V1A and ATP6V1H and ATP6V1B2 or ATP6V1D and ATP6V1H and ATP6V1F and ATP6V1B1 and ATP6V1A and ATP6V1G1 and ATP6V1E2 and ATP6V1C1 or ATP6V1D and ATP6V1G2 and ATP6V1F and ATP6V1B1 and ATP6V1E1 and ATP6V1A and ATP6V1H and ATP6V1C1 or ATP6V1D and ATP6V1F and ATP6V1B1 and ATP6V1G1 and ATP6V1H and ATP6V1E1 and ATP6V1A and ATP6V1C1 or ATP6V1D and ATP6V1F and ATP6V1G3 and ATP6V1E1 and ATP6V1A and ATP6V1H and ATP6V1B2 and ATP6V1C1 or ATP6V1D and ATP6V1F and ATP6V1G3 and ATP6V1C2 and ATP6V1A and ATP6V1H and ATP6V1E2 and ATP6V1B2 or ATP6V1D and ATP6V1F and ATP6V1G3 and ATP6V1E1 and ATP6V1C1 and ATP6V1A and ATP6V1H and ATP6V1B2 or ATP6V1D and ATP6V1F and ATP6V1G2 and ATP6V1C2 and ATP6V1B1 and ATP6V1A and ATP6V1H and ATP6V1E2 or ATP6V1D and ATP6V1G2 and ATP6V1F and ATP6V1E2 and ATP6V1H and ATP6V1C1 and ATP6V1A and ATP6V1B2 or ATP6V1D and ATP6V1H and ATP6V1F and ATP6V1A and ATP6V1G1 and ATP6V1E2 and ATP6V1C1 and ATP6V1B2 or ATP6V1D and ATP6V1H and ATP6V1F and ATP6V1E1 and ATP6V1C1 and ATP6V1A and ATP6V1G3 and ATP6V1B2 or ATP6V1D and ATP6V1H and ATP6V1F and ATP6V1C1 and ATP6V1G2 and ATP6V1B1 and ATP6V1A and ATP6V1E2 or ATP6V1D and ATP6V1G2 and ATP6V1F and ATP6V1E1 and ATP6V1C2 and ATP6V1B1 and ATP6V1A and ATP6V1H or ATP6V1D and ATP6V1G2 and ATP6V1F and ATP6V1C1 and ATP6V1B1 and ATP6V1A and ATP6V1H and ATP6V1E2 or ATP6V1D and ATP6V1F and ATP6V1G1 and ATP6V1H and ATP6V1E1 and ATP6V1C1 and ATP6V1A and ATP6V1B2 or ATP6V1D and ATP6V1F and ATP6V1C1 and ATP6V1G2 and ATP6V1B1 and ATP6V1A and ATP6V1H and ATP6V1E2 or ATP6V1D and ATP6V1H and ATP6V1F and ATP6V1C1 and ATP6V1G2 and ATP6V1A and ATP6V1E2 and ATP6V1B2 or ATP6V1D and ATP6V1H and ATP6V1F and ATP6V1A and ATP6V1E2 and ATP6V1G3 and ATP6V1C1 and ATP6V1B2 or ATP6V1D and ATP6V1F and ATP6V1G2 and ATP6V1H and ATP6V1E1 and ATP6V1C1 and ATP6V1A and ATP6V1B2 or ATP6V1D and ATP6V1G2 and ATP6V1F and ATP6V1B1 and ATP6V1E1 and ATP6V1C1 and ATP6V1A and ATP6V1H or ATP6V1D and ATP6V1H and ATP6V1F and ATP6V1E1 and ATP6V1G2 and ATP6V1B1 and ATP6V1A and ATP6V1C1 or ATP6V1D and ATP6V1F and ATP6V1C2 and ATP6V1B1 and ATP6V1G1 and ATP6V1E2 and ATP6V1H and ATP6V1A or ATP6V1D and ATP6V1F and ATP6V1G2 and ATP6V1B1 and ATP6V1E2 and ATP6V1H and ATP6V1A and ATP6V1C1 or ATP6V1D and ATP6V1H and ATP6V1G2 and ATP6V1F and ATP6V1C2 and ATP6V1A and ATP6V1E2 and ATP6V1B2 or ATP6V1D and ATP6V1H and ATP6V1F and ATP6V1G2 and ATP6V1A and ATP6V1E2 and ATP6V1C1 and ATP6V1B2 or ATP6V1D and ATP6V1F and ATP6V1H and ATP6V1A and ATP6V1E2 and ATP6V1B2 and ATP6V1G3 and ATP6V1C1 or ATP6V1D and ATP6V1G2 and ATP6V1F and ATP6V1E1 and ATP6V1C1 and ATP6V1A and ATP6V1H and ATP6V1B2 or ATP6V1D and ATP6V1F and ATP6V1B1 and ATP6V1G1 and ATP6V1E2 and ATP6V1H and ATP6V1A and ATP6V1C1 or ATP6V1D and ATP6V1F and ATP6V1G3 and ATP6V1E2 and ATP6V1H and ATP6V1C1 and ATP6V1A and ATP6V1B2 or ATP6V1D and ATP6V1F and ATP6V1G1 and ATP6V1E2 and ATP6V1H and ATP6V1A and ATP6V1B2 and ATP6V1C1 or ATP6V1D and ATP6V1F and ATP6V1G1 and ATP6V1H and ATP6V1E1 and ATP6V1A and ATP6V1B2 and ATP6V1C1 or ATP6V1D and ATP6V1H and ATP6V1G2 and ATP6V1F and ATP6V1E1 and ATP6V1C1 and ATP6V1B1 and ATP6V1A or ATP6V1D and ATP6V1F and ATP6V1C1 and ATP6V1B1 and ATP6V1A and ATP6V1H and ATP6V1G1 and ATP6V1E2 or ATP6V1D and ATP6V1F and ATP6V1G3 and ATP6V1B1 and ATP6V1E1 and ATP6V1C1 and ATP6V1A and ATP6V1H or ATP6V1D and ATP6V1F and ATP6V1C2 and ATP6V1G2 and ATP6V1E1 and ATP6V1A and ATP6V1H and ATP6V1B2 or ATP6V1D and ATP6V1H and ATP6V1F and ATP6V1E1 and ATP6V1G2 and ATP6V1C2 and ATP6V1B1 and ATP6V1A or ATP6V1D and ATP6V1H and ATP6V1F and ATP6V1C2 and ATP6V1A and ATP6V1E2 and ATP6V1G3 and ATP6V1B2 or ATP6V1D and ATP6V1G2 and ATP6V1F and ATP6V1C2 and ATP6V1B1 and ATP6V1A and ATP6V1H and ATP6V1E2 or ATP6V1D and ATP6V1H and ATP6V1F and ATP6V1C1 and ATP6V1B1 and ATP6V1A and ATP6V1E2 and ATP6V1G3 or ATP6V1D and ATP6V1H and ATP6V1F and ATP6V1G3 and ATP6V1C2 and ATP6V1A and ATP6V1E2 and ATP6V1B2 or ATP6V1D and ATP6V1F and ATP6V1C2 and ATP6V1B1 and ATP6V1A and ATP6V1H and ATP6V1E2 and ATP6V1G3 or ATP6V1D and ATP6V1G2 and ATP6V1F and ATP6V1E2 and ATP6V1H and ATP6V1A and ATP6V1B2 and ATP6V1C1 or ATP6V1D and ATP6V1H and ATP6V1F and ATP6V1E1 and ATP6V1C1 and ATP6V1B1 and ATP6V1A and ATP6V1G3 or ATP6V1D and ATP6V1H and ATP6V1F and ATP6V1E1 and ATP6V1C2 and ATP6V1A and ATP6V1G1 and ATP6V1B2 or ATP6V1D and ATP6V1H and ATP6V1F and ATP6V1E1 and ATP6V1C2 and ATP6V1B1 and ATP6V1A and ATP6V1G3 or ATP6V1D and ATP6V1F and ATP6V1B1 and ATP6V1G1 and ATP6V1H and ATP6V1E1 and ATP6V1C1 and ATP6V1A or ATP6V1D and ATP6V1F and ATP6V1C2 and ATP6V1A and ATP6V1H and ATP6V1E2 and ATP6V1G3 and ATP6V1B2 or ATP6V1D and ATP6V1F and ATP6V1C1 and ATP6V1B1 and ATP6V1A and ATP6V1H and ATP6V1E2 and ATP6V1G3 or ATP6V1D and ATP6V1F and ATP6V1G3 and ATP6V1E1 and ATP6V1A and ATP6V1H and ATP6V1B2 and ATP6V1C1 or ATP6V1D and ATP6V1F and ATP6V1G2 and ATP6V1H and ATP6V1E1 and ATP6V1A and ATP6V1B2 and ATP6V1C1 or ATP6V1D and ATP6V1H and ATP6V1G2 and ATP6V1F and ATP6V1E1 and ATP6V1C1 and ATP6V1A and ATP6V1B2 or ATP6V1D and ATP6V1H and ATP6V1F and ATP6V1E1 and ATP6V1A and ATP6V1G3 and ATP6V1C1 and ATP6V1B2) | -
choline phosphate intracellular transport | Choline phosphate [cytosol] ⇌ Choline phosphate [lysosome] | several | - | - | -
CoA transport in lysosome via diffusion | CoA [cytosol] ⇌ CoA [lysosome] | several | - | - | -
chondroitin sulfate A transport, extracellular to lysosome | chondroitin sulfate A (GalNAc4S-GlcA) proteoglycan [extracellular space] → chondroitin sulfate A (GalNAc4S-GlcA) proteoglycan [lysosome] | several | - | - | -
chondroitin sulfate B transport, extracellular to lysosome | chondroitin sulfate B / dermatan sulfate (IdoA2S-GalNAc4S) proteoglycan [extracellular space] → chondroitin sulfate B / dermatan sulfate (IdoA2S-GalNAc4S) proteoglycan [lysosome] | several | - | - | -
chondroitin sulfate C transport, extracellular to lysosome | chondroitin sulfate C (GalNAc6S-GlcA) proteoglycan [extracellular space] → chondroitin sulfate C (GalNAc6S-GlcA) proteoglycan [lysosome] | several | - | - | -
chondroitin sulfate D transport, extracellular to lysosome | chondroitin sulfate D (GlcNAc6S-GlcA2S) proteoglycan [extracellular space] → chondroitin sulfate D (GlcNAc6S-GlcA2S) proteoglycan [lysosome] | several | - | - | -
chondroitin sulfate E transport, extracellular to lysosome | chondroitin sulfate E (GalNAc4,6diS-GlcA) proteoglycan [extracellular space] → chondroitin sulfate E (GalNAc4,6diS-GlcA) proteoglycan [lysosome] | several | - | - | -
Cytidine facilated transport from lysosome | Cytidine [lysosome] ⇌ Cytidine [cytosol] | several | - | SLC29A3 | -
D-alanine transport via proton symport (lysosome) | D-Alanine [lysosome] + H+ [lysosome] ⇌ D-Alanine [cytosol] + H+ [cytosol] | several | - | SLC36A1 | -
dihydrofolate reversible lysosomal transport | 7,8-Dihydrofolate [cytosol] ⇌ 7,8-Dihydrofolate [lysosome] | several | - | - | -
digalside hs intracellular transport | Digalactosylceramide [cytosol] ⇌ Digalactosylceramide [lysosome] | several | - | - | -
dephospho-CoA transport from lysosome via diffusion | Dephospho-CoA [lysosome] ⇌ Dephospho-CoA [cytosol] | several | - | - | -
formaldehyde transport via diffusion (lysosomall) | Formaldehyde [lysosome] ⇌ Formaldehyde [cytosol] | several | - | - | -
L-fucose efflux from lysosome | L-Fucose [lysosome] → L-Fucose [cytosol] | several | - | - | -
galgluside hs intracellular transport | galactosyl glucosyl ceramide [cytosol] ⇌ galactosyl glucosyl ceramide [lysosome] | several | - | - | -
galactocerebroside intracellular transport | galactocerebroside (homo sapiens) [cytosol] ⇌ galactocerebroside (homo sapiens) [lysosome] | several | - | - | -
galactose efflux from lysosome | D-Galactose [lysosome] → D-Galactose [cytosol] | several | - | - | -
globoside intracellular transport | globoside (homo sapiens) [cytosol] ⇌ globoside (homo sapiens) [lysosome] | several | - | - | -
glucuronate transport into lysososme | D-Glucuronate [cytosol] + H+ [cytosol] ⇌ D-Glucuronate [lysosome] + H+ [lysosome] | several | - | SLC17A5 | -
glucose efflux from lysosome | D-Glucose [lysosome] → D-Glucose [cytosol] | several | - | - | -
Glutamate transport, lysosomal | L-Glutamate [lysosome] → L-Glutamate [cytosol] | several | - | - | -
glycine reversible transport via proton symport (lysosome) | Glycine [lysosome] + H+ [lysosome] ⇌ Glycine [cytosol] + H+ [cytosol] | several | - | SLC36A1 | -
guanosine facilated transport from lysosome | Guanosine [lysosome] ⇌ Guanosine [cytosol] | several | - | SLC29A3 | -
hydrogen peroxide lysosomal transport via diffusion | Hydrogen peroxide [cytosol] ⇌ Hydrogen peroxide [lysosome] | several | - | - | -
H2O transport, lysosomal | H2O [cytosol] ⇌ H2O [lysosome] | several | - | - | -
hyaluronan transport, extracellular to lysosome | hyaluronan [extracellular space] → hyaluronan [lysosome] | several | 3.2.1.35 | - | -
heparan sulfate transport, extracellular to lysosome | heparan sulfate proteoglycan [extracellular space] → heparan sulfate proteoglycan [lysosome] | several | - | - | -
hypoxanthine facilated transport from lysosome | Hypoxanthine [lysosome] ⇌ Hypoxanthine [cytosol] | several | - | SLC29A3 | -
iduronate transport into lysososme | H+ [cytosol] + L-Iduronate [cytosol] ⇌ H+ [lysosome] + L-Iduronate [lysosome] | several | - | SLC17A5 | -
inosine facilated transport from lysosome | Inosine [lysosome] ⇌ Inosine [cytosol] | several | - | SLC29A3 | -
keratan sulfate II (core 2) transport, extracellular to lysosome | keratan sulfate II (core 2-linked) [extracellular space] → keratan sulfate II (core 2-linked) [lysosome] | several | - | - | -
keratan sulfate II (core 4) transport, extracellular to lysosome | keratan sulfate II (core 4-linked) [extracellular space] → keratan sulfate II (core 4-linked) [lysosome] | several | - | - | -
keratan sulfate I transport, extracellular to lysosome | keratan sulfate I [extracellular space] → keratan sulfate I [lysosome] | several | - | - | -
lactose transport from cytosol to lysosome (via autophagocytosis) | Lactose [cytosol] → Lactose [lysosome] | several | - | - | -
mannose efflux from lysosome | D-Mannose [lysosome] → D-Mannose [cytosol] | several | - | - | -
Methanol transporter, lysosome | Methanol [cytosol] ⇌ Methanol [lysosome] | several | - | - | -
n2m2nmasn transport, extracellular to lysosome | N-Acetyl-beta-D-glucosaminyl-1,2-alpha-D-mannosyl-1,3-(N-acetyl-beta-D-glucosaminyl-1,2-alpha-D-mannosyl-1,6)-(N-acetyl-beta-D-glucosaminyl-1,4)-beta-D-mannosyl-1,4-N-acetyl-beta-D-glucosaminyl-R [extracellular space] → N-Acetyl-beta-D-glucosaminyl-1,2-alpha-D-mannosyl-1,3-(N-acetyl-beta-D-glucosaminyl-1,2-alpha-D-mannosyl-1,6)-(N-acetyl-beta-D-glucosaminyl-1,4)-beta-D-mannosyl-1,4-N-acetyl-beta-D-glucosaminyl-R [lysosome] | several | - | - | -
D-proline reversible transport via proton symport (lysosome) | H+ [lysosome] + D-Proline [lysosome] ⇌ H+ [cytosol] + D-Proline [cytosol] | several | - | SLC36A1 | -
L-proline reversible transport via proton symport (lysosome) | H+ [lysosome] + L-Proline [lysosome] ⇌ H+ [cytosol] + L-Proline [cytosol] | several | - | SLC36A1 | -
fatty acid intracellular transport | R total [cytosol] ⇌ R total [lysosome] | several | - | - | -
s2l2fn2m2masn transport, extracellular to lysosome | PA6 [extracellular space] → PA6 [lysosome] | several | - | - | -
s2l2n2m2masn transport, extracellular to lysosome | de-Fuc form of PA6 [extracellular space] → de-Fuc form of PA6 [lysosome] | several | - | - | -
sgalside hs intracellular transport | sulfatide galactocerebroside (homo sapiens) [cytosol] ⇌ sulfatide galactocerebroside (homo sapiens) [lysosome] | several | - | - | -
sphingosine intracellular transport | Sphingosine [cytosol] ⇌ Sphingosine [lysosome] | several | - | - | -
sphingomyelin intracellular transport | sphingomyelin (homo sapiens) [cytosol] ⇌ sphingomyelin (homo sapiens) [lysosome] | several | - | - | -
5,6,7,8-Tetrahydrofolate transport, diffusion, lysosomal | 5,6,7,8-Tetrahydrofolate [cytosol] ⇌ 5,6,7,8-Tetrahydrofolate [lysosome] | several | - | - | -
thymidine facilated transport from lysosome | Thymidine [lysosome] ⇌ Thymidine [cytosol] | several | - | SLC29A3 | -
udpacgal intracellular transport | UDP-N-acetyl-D-galactosamine [cytosol] ⇌ UDP-N-acetyl-D-galactosamine [lysosome] | several | - | - | -
udp intracellular transport | UDP [cytosol] ⇌ UDP [lysosome] | several | - | - | -
uridine facilated transport from lysosome | Uridine [lysosome] ⇌ Uridine [cytosol] | several | - | SLC29A3 | -
Xylose efflux from lysosome | D-Xylose [lysosome] → D-Xylose [cytosol] | several | - | - | -

Subsystem: Transport, Lysosomal